One subsystem of AGORA2 Cutibacterium acnes HL005PA2, a genome-scale metabolic model of Cutibacterium acnes HL005PA2, version 2.01: 19 reactions and 23 genes.

1. ATP phosphoribosyltransferase, EC 2.4.2.17
   ATP + 5-Phospho-alpha-D-ribose 1-diphosphate → Diphosphate + 1-(5-Phosphoribosyl)-ATP  (cytosol)
   Genes: 765097.3.1712_1.peg
   MetaNetX MNXR68424

2. phosphoribosyl-ATP pyrophosphatase, EC 3.6.1.31
   Water + 1-(5-Phosphoribosyl)-ATP → proton + Diphosphate + 1-(5-Phosphoribosyl)-AMP  (cytosol)
   Genes: 765097.3.1713_4.peg
   MetaNetX MNXR4426

3. phosphoribosyl-AMP cyclohydrolase, EC 3.5.4.19
   Water + 1-(5-Phosphoribosyl)-AMP → 1-(5-Phosphoribosyl)-5-[(5-phosphoribosylamino)methylideneamino]imidazole-4-carboxamide  (cytosol)
   Genes: 765097.3.451_5.peg
   MetaNetX MNXR4424

4. 1-(5-phosphoribosyl)-5-[(5-phosphoribosylamino)methylideneamino)imidazole-4-carboxamide isomerase, EC 5.3.1.16
   1-(5-Phosphoribosyl)-5-[(5-phosphoribosylamino)methylideneamino]imidazole-4-carboxamide ⇌ 5-[(5-phospho-1-deoxyribulos-1-ylamino)methylideneamino]-1-(5-phosphoribosyl)imidazole-4-carboxamide  (cytosol)
   Genes: 765097.3.420_6.peg
   MetaNetX MNXR4439

5. Imidazole-glycerol-3-phosphate synthase, EC 2.4.2.-
   L-glutamine + 5-[(5-phospho-1-deoxyribulos-1-ylamino)methylideneamino]-1-(5-phosphoribosyl)imidazole-4-carboxamide → 5-Amino-1-(5-Phospho-D-ribosyl)imidazole-4-carboxamide + D-erythro-1-(Imidazol-4-yl)glycerol 3-phosphate + L-glutamate + proton  (cytosol)
   Genes: 765097.3.421_7.peg
   MetaNetX MNXR31741

6. imidazoleglycerol-phosphate dehydratase, EC 4.2.1.19
   D-erythro-1-(Imidazol-4-yl)glycerol 3-phosphate → Water + 3-(Imidazol-4-yl)-2-oxopropyl phosphate  (cytosol)
   Genes: 765097.3.422_8.peg
   MetaNetX MNXR3090

7. Histidinol-phosphate aminotransferase (EC 2.6.1.9)
   2-Oxoglutarate + L-Histidinol phosphate ⇌ L-glutamate + 3-(Imidazol-4-yl)-2-oxopropyl phosphate  (cytosol)
   Genes: 765097.3.423_9.peg
   MetaNetX MNXR31722

8. histidinol-phosphatase, EC 3.1.3.15
   Water + L-Histidinol phosphate → L-Histidinol + hydrogenphosphate  (cytosol)
   Genes: 765097.3.304_12.peg
   MetaNetX MNXR2969

9. histidinol dehydrogenase, EC 1.1.1.23
   Water + L-Histidinol + 2 Nicotinamide adenine dinucleotide → 3 proton + L-histidine + 2 Nicotinamide adenine dinucleotide - reduced  (cytosol)
   Genes: 765097.3.424_15.peg
   MetaNetX MNXR2968

10. Histidase, EC 4.3.1.3
   L-histidine → Ammonium + Urocanate  (cytosol)
   Genes: HMPREF9595_RS09905 or WP_002518175.1
   MetaNetX MNXR83116

11. Urocanase, EC 4.2.1.49
   Water + Urocanate → 4-Imidazolone-5-propanoate  (cytosol)
   Genes: WP_002516243.1 or HMPREF9595_RS09925
   KEGG R02914; MetaNetX MNXR105150

12. Imidazolonepropionase, EC 3.5.2.7
   4-Imidazolone-5-propanoate + Water → N-Formimidoyl-L-glutamate + proton  (cytosol)
   Genes: WP_002516336.1 or HMPREF9595_RS09910
   Rhea 23663; KEGG R02288; MetaNetX MNXR100896

13. formimidoylglutamase, EC 3.5.3.8
   N-Formimidoyl-L-glutamate + Water + proton → Formamide + L-glutamate  (cytosol)
   Genes: HMPREF9595_RS00610
   MetaNetX MNXR33152

14. N-Formimino-L-glutamate iminohydrolase, EC 3.5.3.8
   N-Formimidoyl-L-glutamate + Water + proton ⇌ N-Formyl-L-glutamate + Ammonium  (cytosol)
   Genes: HMPREF9595_RS09915
   MetaNetX MNXR93753

15. Nforglu[c] amidohydrolase irreversible
   Water + N-Formyl-L-glutamate → Formate + L-glutamate  (cytosol)
   Genes: HMPREF9595_RS09920

16. N-Formyl-L-aspartate amidohydrolase
   Water + N-Formyl-L-aspartate ⇌ L-aspartate + Formate  (cytosol)
   Genes: WP_002515543.1 or HMPREF9595_RS08370

17. L-histidinol:NAD+ oxidoreductase
   L-Histidinol + Nicotinamide adenine dinucleotide ⇌ proton + L-Histidinal + Nicotinamide adenine dinucleotide - reduced  (cytosol)
   Genes: (HMPREF9595_RS09165 or WP_002517847.1) or (HMPREF9595_RS09165 or WP_002517847.1)
   MetaNetX MNXR58251

18. L-histidinal:NAD+ oxidoreductase
   Water + L-Histidinal + Nicotinamide adenine dinucleotide → 2 proton + L-histidine + Nicotinamide adenine dinucleotide - reduced  (cytosol)
   Genes: (HMPREF9595_RS09165 or WP_002517847.1) or (WP_002517847.1 or HMPREF9595_RS09165)
   MetaNetX MNXR59227

19. Imidazole Acetaldeyde Dehydrogenase, EC 1.2.1.3
   Water + imidazole-4-acetaldehyde + Nicotinamide adenine dinucleotide → 2 proton + imidazol-4-ylacetate + Nicotinamide adenine dinucleotide - reduced  (cytosol)
   Genes: WP_032505406.1
   Rhea 31062; KEGG R04065; MetaNetX MNXR95745

Genes: 765097.3.1712_1.peg, HMPREF9595_RS00610, HMPREF9595_RS09905, WP_002518175.1, 765097.3.424_15.peg, HMPREF9595_RS09165, WP_002517847.1, 765097.3.304_12.peg, 765097.3.423_9.peg, 765097.3.421_7.peg, 765097.3.422_8.peg, WP_032505406.1, WP_002516336.1, HMPREF9595_RS09910, WP_002515543.1, HMPREF9595_RS08370, HMPREF9595_RS09915, HMPREF9595_RS09920, 765097.3.451_5.peg, 765097.3.1713_4.peg, 765097.3.420_6.peg, WP_002516243.1, HMPREF9595_RS09925

Subsystem: Histidine metabolism